One subsystem of output_orthofinder_from_UTI89 (PaulineGHG/aucomana), a genome-scale metabolic model of an organism or community that the file does not name: 6 reactions and 11 genes.

reaction | equation | compartment | EC | gene rule | PMID
inosine-5'-monophosphate dehydrogenase | NAD+ + IMP + H2O <=> XMP + NADH + H+ | cytosol | - | (ECIAI1_2800) or (ECIAI1_2560) or (ECIAI1_3345) or (ECIAI1_0642) | -
UDP-sugar hydrolase (5'-nucleotidase) | XMP + H2O => xanthosine + phosphate | cytosol | - | ECIAI1_0483 | -
hypothetical protein YeiK | xanthosine + H2O => D-ribofuranose + xanthine | cytosol | - | (ECIAI1_0031) or (ECIAI1_2242) | -
xanthine dehydrogenase iron-sulfur binding subunit | xanthine + H2O + NAD+ <=> urate + NADH + H+ | cytosol | - | (ECIAI1_2986) or (ECIAI1_2987) or (ECIAI1_2995) or (ECIAI1_2988) | -
UDP-sugar hydrolase (5'-nucleotidase) | IMP + H2O => inosine + phosphate | cytosol | - | ECIAI1_0483 | -
xanthine dehydrogenase iron-sulfur binding subunit | hypoxanthine + NAD+ + H2O => xanthine + NADH + H+ | cytosol | - | (ECIAI1_2986) or (ECIAI1_2987) or (ECIAI1_2995) or (ECIAI1_2988) | -

Subsystem: adenosine nucleotides degradation I